One subsystem of 407148.6 (emmamglass/PATHGENN), a genome-scale metabolic model of Campylobacter jejuni subsp. jejuni 81116: 19 reactions and 22 genes.
The model file names no subsystems; reactions are grouped by the subsystem or pathway that their identifiers have in BiGG, VMH, KEGG or MetaCyc, so a group may be only a fragment of its pathway.
The model names genes by KEGG entries, such as cju:C8J_0359. These are probably homologs, not this organism's own genes.

reaction | equation | compartment | EC | gene rule | PMID
2-Dehydro-3-deoxy-D-octonate-8-phosphate | D-Arabinose5-phosphate + H2O + Phosphoenolpyruvate => 3-Deoxy-D-manno-octulosonate8-phosphate + Phosphate | cytosol | 2.5.1.55, 4.1.2.16 | cju:C8J_0359 | -
3-Deoxy-Manno-Octulosonate-8-Phosphatase | H2O + 3-Deoxy-D-manno-octulosonate8-phosphate => KDO + Phosphate | cytosol | 3.1.3.45 | cju:C8J_0606 | -
CTP:3-deoxy-D-manno-octulosonate cytidylyltransferase | CTP + KDO => CMP-KDO + PPi + H+ | cytosol | 2.7.7.38 | cju:C8J_0764 | -
Cmp-3-Deoxy-D-Manno-Oct-2-Ulosonate:(Kdo)-Lipid Iva 3-Deoxy-D-Manno-Oct-2-Ulosonate Transferase | CMP-KDO + KDO-lipid IV(A) <=> kdo2-lipid iva + CMP + H+ | cytosol | 2.4.99.13 | ntn:D5366_02860 or cju:C8J_0674 or hhl:Halha_2401 | -
LAUROYLACYLTRAN-RXN | kdo2-lipid iva + Dodecanoyl-ACP <=> Lauroyl-KDO2-lipid IV(A) + ACP | cytosol | 2.3.1.-, 2.3.1.241 | cju:C8J_1074 | -
(R)-3-Hydroxytetradecanoly-[Acyl-Carrier-Protein]:Udp-N-Acetyl-Glucosamine 3-O-(3-Hydroxytetradecanoyl)Transferase | UDP-N-acetylglucosamine + H+ + HMA <=> UDP-3-O-(beta-hydroxymyristoyl)-N-acetylglucosamine + ACP | cytosol | 2.3.1.129 | cje:Cj0274 or bdz:DOM22_13965 | -
LpxC deacetylase | H2O + UDP-3-O-(beta-hydroxymyristoyl)-N-acetylglucosamine <=> Acetate + UDP-3-O-(beta-hydroxymyristoyl)-D-glucosamine | cytosol | 3.5.1.108 | cju:C8J_0125 or bhp:BHAMNSH16_10135 | -
(3R)-3-Hydroxymyristoyl-[Acyl-Carrier Protein]:Udp-3-O-[(3R)-3-Hydroxymyristoyl]-Alpha-D-Glucosamine N-Acetyltransferase | UDP-2,3-bis(3-hydroxytetradecanoyl)glucosamine + ACP <=> UDP-3-O-(beta-hydroxymyristoyl)-D-glucosamine + HMA | cytosol | 2.3.1.191 | cju:C8J_0538 | -
Cmp-3-Deoxy-D-Manno-Oct-2-Ulosonate:Lipid Iva 3-Deoxy-D-Manno-Oct-2-Ulosonate Transferase | CMP-KDO + Lipid IV(A) <=> KDO-lipid IV(A) + CMP + H+ | cytosol | 2.4.99.12 | ntn:D5366_02860 or cju:C8J_0674 or hhl:Halha_2401 | -
D-Glycero-Alpha-D-Manno-Heptose 1,7-Bisphosphate 7-Phosphohydrolase | (5R)-5-[(1R)-1-hydroxy-2-(phosphonatooxy)ethyl]-1-O-phosphonato-alpha-D-lyxopyranose + H2O <=> 1-O-phosphonato-D-glycero-alpha-D-manno-heptopyranose + Phosphate | cytosol | 3.1.3.83 | cjx:BN867_11490 | -
Udp-2,3-Diacylglucosamine Pyrophosphatase | H2O + UDP-2,3-bis(3-hydroxytetradecanoyl)glucosamine => 2 H+ + UMP + Lipid X | cytosol | 3.6.1.54 | cje:Cj0286c | -
Udp-2,3-Bis(3-Hydroxytetradecanoyl)Glucosamine:2,3-Bis-(3-Hydroxytetradecanoyl)-Alpha-D-Glucosaminyl-1-Phosphate 2,3-Bis(3-Hydroxytetradecanoyl)-Glucosaminyltransferase | UDP-2,3-bis(3-hydroxytetradecanoyl)glucosamine + Lipid X <=> Lipid A disaccharide + UDP | cytosol | 2.4.1.182 | bacc:BRDCF_p905 or cju:C8J_0264 or cje:Cj0288c or chw:A2J15_007015 | -
Lipid-A 4'-Kinase | ATP + Lipid A disaccharide <=> Lipid IV(A) + ADP + H+ | cytosol | 2.7.1.130 | cju:C8J_0762 | -
sedoheptulose 7-phosphate isomerase | Sedoheptulose7-phosphate <=> D-Glycero-D-manno-heptose7-phosphate | cytosol | 5.3.1.28 | cju:C8J_1095 | -
D-glycero-D-manno-heptose 7-phosphate kinase | D-Glycero-D-manno-heptose7-phosphate + ATP <=> ADP + H+ + D-Glycero-D-manno-heptose1-7-bisphosphate | cytosol | 2.7.1.167 | cju:C8J_1096 | -
D-Glycero-Beta-D-Manno-Heptose 1,7-Bisphosphate 7-Phosphohydrolase | D-Glycero-D-manno-heptose1-7-bisphosphate + H2O <=> D-Glycero-D-manno-heptose1-phosphate + Phosphate | cytosol | 3.1.3.82 | cjx:BN867_11490 | -
D-glycero-D-manno-hepose 1-phosphate adenyltransferase | ATP + D-Glycero-D-manno-heptose1-phosphate => PPi + ADP-D-glycero-D-manno-heptose | cytosol | 2.7.7.70 | cju:C8J_1096 | -
ADP-D-glycero-D-manno-heptose 6-epimerase | ADP-D-glycero-D-manno-heptose <=> ADP-L-glycero-D-manno-heptose | cytosol | 5.1.3.20 | cju:C8J_1097 | -
D-glycero-alpha-D-manno-heptose 7-phosphate aldose-ketose-isomerase | Sedoheptulose7-phosphate <=> (5R)-5-[(1R)-1-hydroxy-2-(phosphonatooxy)ethyl]-alpha-D-lyxopyranose | cytosol | 5.3.1.28 | cju:C8J_1095 | -

Genes: cju:C8J_1097, cju:C8J_0359, bacc:BRDCF_p905, cju:C8J_0264, cje:Cj0288c, chw:A2J15_007015, cjx:BN867_11490, cje:Cj0274, bdz:DOM22_13965, cju:C8J_0538, cje:Cj0286c, cju:C8J_0762, cju:C8J_1074, cju:C8J_0125, bhp:BHAMNSH16_10135, cju:C8J_1096, ntn:D5366_02860, cju:C8J_0674, hhl:Halha_2401, cju:C8J_0606, cju:C8J_0764, cju:C8J_1095

Subsystem: Lipopolysaccharide biosynthesis